universe_cyanobacteria (cdanielmachado/carveme): Pyrimidine metabolism
Organism: an organism or community that the file does not name
24 reactions.
The model file names no subsystems; reactions are grouped by the subsystem or pathway that their identifiers have in BiGG, VMH, KEGG or MetaCyc, so a group may be only a fragment of its pathway.

1. DATP:uridine 5'-phosphotransferase (DATUP), EC 2.7.1.48
   DATP + Uridine -> DADP + H+ + UMP  (cytosol)

2. DCMP deaminase (DCMPDA), EC 3.5.4.12
   DCMP + H2O + H+ -> DUMP + Ammonium  (cytosol)

3. Thymidylate synthase (FAD dependent) (TMDS3), EC 2.1.1.148
   DUMP + H+ + 5,10-Methylenetetrahydrofolate + NADPH -> DTMP + NADP+ + 5,6,7,8-Tetrahydrofolate  (cytosol)

4. DCTP deaminase (DCTPD2), EC 3.5.4.13
   CTP + H2O + H+ -> Ammonium + UTP  (cytosol)

5. Nucleoside-triphosphatase (UTP) (NTP7), EC 3.1.3.2, 3.6.1.15, 3.6.1.39
   H2O + UTP -> H+ + Phosphate + UDP  (cytosol)

6. RNTR4_2
   Reduced FMN + UTP -> DUTP + FMN C17H19N4O9P + H2O  (cytosol)

7. DUTP:cytidine 5'-phosphotransferase (DUTCP), EC 2.7.1.48
   Cytidine + DUTP <-> CMP + DUDP + H+  (cytosol)

8. DUTP:uridine 5'-phosphotransferase (DUTUP), EC 2.7.1.48
   DUTP + Uridine -> DUDP + H+ + UMP  (cytosol)

9. UTP:cytidine 5'-phosphotransferase (UTCY), EC 2.7.1.48
   Cytidine + UTP -> CMP + H+ + UDP  (cytosol)

10. UTP:uridine 5'-phosphotransferase (UTUP), EC 2.7.1.48
   Uridine + UTP -> H+ + UDP + UMP  (cytosol)

11. DGTP:uridine 5'-phosphotransferase (DGTUP), EC 2.7.1.48
   DGTP + Uridine -> DGDP + H+ + UMP  (cytosol)

12. Dihydropyrimidinase (DHPD), EC 3.5.2.2
   5,6-dihydrouracil + H2O -> N-Carbamoyl-beta-alanine + H+  (cytosol)

13. Beta-ureidopropionase (BUPN), EC 3.5.1.6
   N-Carbamoyl-beta-alanine + H2O + 2 H+ -> Beta-Alanine + CO2 + Ammonium  (cytosol)

14. DTTP:uridine 5'-phosphotransferase (DTTUP), EC 2.7.1.48
   DTTP + Uridine -> DTDP + H+ + UMP  (cytosol)

15. Pyrimidine-nucleoside phosphorylase (cytosine) (PYNP1), EC 2.4.2.2
   Cytosine + Alpha-D-Ribose 1-phosphate <-> Cytidine + Phosphate  (cytosol)

16. DATP:cytidine 5'-phosphotransferase (DATCY), EC 2.7.1.48
   Cytidine + DATP -> CMP + DADP + H+  (cytosol)

17. DCTP:cytidine 5'-phosphotransferase (DCTCP), EC 2.7.1.48
   Cytidine + DCTP -> CMP + DCDP + H+  (cytosol)

18. DGTP:cytidine 5'-phosphotransferase (DGTCY), EC 2.7.1.48
   Cytidine + DGTP -> CMP + DGDP + H+  (cytosol)

19. DTTP:cytidine 5'-phosphotransferase (DTTGY), EC 2.7.1.48
   Cytidine + DTTP -> CMP + DTDP + H+  (cytosol)

20. ITP:cytidine 5'-phosphotransferase (ITCY), EC 2.7.1.48
   Cytidine + ITP -> CMP + H+ + IDP  (cytosol)

21. Pyruvate kinase(5) (PYK5), EC 2.7.1.40
   H+ + IDP + Phosphoenolpyruvate -> ITP + Pyruvate  (cytosol)

22. Uridine kinase (ITP:Uridine) (URIK3), EC 2.7.1.48
   ITP + Uridine -> H+ + IDP + UMP  (cytosol)

23. RNTR3_2
   CTP + Reduced FMN -> DCTP + FMN C17H19N4O9P + H2O  (cytosol)

24. DCTP:uridine 5'-phosphotransferase (DCTUP), EC 2.7.1.48
   DCTP + Uridine -> DCDP + H+ + UMP  (cytosol)